Pathway: Metabolic pathways - Haemophilus influenzae F3047 (nontypeable) (part 1 of 5)
KEGG pathway hil01100
Organism: Haemophilus influenzae F3047 (nontypeable) (Prokaryotes > Bacteria > other Gammaproteobacteria > Haemophilus)
Genes are placed on KEGG's reference pathway by orthology. The organism may not use every step.
Class: Pathway map

Fatty acid biosynthesis, elongation (module M00083, complete in this genome)
(1) Acetyl-[acyl-carrier protein] + Malonyl-[acyl-carrier protein] <=> Acetoacetyl-[acp]. Acetyl-[acyl-carrier protein] + Malonyl-[acyl-carrier protein] <=> Acetoacetyl-[acp] + CO2 + Acyl-carrier protein (R04355, EC 2.3.1.41). Catalysed by 3-oxoacyl-[acyl-carrier-protein] synthase I: HICON_16430.
(2) Acetoacetyl-[acp] <=> (3R)-3-Hydroxybutanoyl-[acyl-carrier protein]. (3R)-3-Hydroxybutanoyl-[acyl-carrier protein] + NADP+ <=> Acetoacetyl-[acp] + NADPH + H+ (R04533, EC 1.1.1.100). Catalysed by 3-oxoacyl-[acyl-carrier protein] reductase: HICON_13180.
(3) (3R)-3-Hydroxybutanoyl-[acyl-carrier protein] <=> But-2-enoyl-[acyl-carrier protein]. (3R)-3-Hydroxybutanoyl-[acyl-carrier protein] <=> But-2-enoyl-[acyl-carrier protein] + H2O (R04428, EC 4.2.1.59). Catalysed by 3-hydroxyacyl-[acyl-carrier protein] dehydratase / trans-2-decenoyl-[acyl-carrier protein] isomerase: HICON_17680; 3-hydroxyacyl-[acyl-carrier-protein] dehydratase: HICON_02240.
(4) But-2-enoyl-[acyl-carrier protein] <=> Butyryl-[acp]. Butyryl-[acp] + NAD+ <=> But-2-enoyl-[acyl-carrier protein] + NADH + H+ (R04429, EC 1.3.1.9). Catalysed by enoyl-[acyl-carrier protein] reductase I: HICON_13570. Alternatively: Butyryl-[acp] + NADP+ <=> But-2-enoyl-[acyl-carrier protein] + NADPH + H+ (R04430, EC 1.3.1.10). Catalysed by enoyl-[acyl-carrier protein] reductase I: HICON_13570.
(5) Butyryl-[acp] + Malonyl-[acyl-carrier protein] <=> 3-Oxohexanoyl-[acp]. Butyryl-[acp] + Malonyl-[acyl-carrier protein] <=> 3-Oxohexanoyl-[acp] + CO2 + Acyl-carrier protein (R04952, EC 2.3.1.41). Catalysed by 3-oxoacyl-[acyl-carrier-protein] synthase I: HICON_16430.
(6) 3-Oxohexanoyl-[acp] <=> (3R)-3-Hydroxyhexanoyl-[acyl-carrier protein]. (3R)-3-Hydroxyhexanoyl-[acyl-carrier protein] + NADP+ <=> 3-Oxohexanoyl-[acp] + NADPH + H+ (R04953, EC 1.1.1.100). Catalysed by 3-oxoacyl-[acyl-carrier protein] reductase: HICON_13180.
(7) (3R)-3-Hydroxyhexanoyl-[acyl-carrier protein] <=> trans-Hex-2-enoyl-[acp]. (3R)-3-Hydroxyhexanoyl-[acyl-carrier protein] <=> trans-Hex-2-enoyl-[acp] + H2O (R04954, EC 4.2.1.59). Catalysed by 3-hydroxyacyl-[acyl-carrier protein] dehydratase / trans-2-decenoyl-[acyl-carrier protein] isomerase: HICON_17680; 3-hydroxyacyl-[acyl-carrier-protein] dehydratase: HICON_02240.
(8) trans-Hex-2-enoyl-[acp] <=> Hexanoyl-[acp]. Hexanoyl-[acp] + NAD+ <=> trans-Hex-2-enoyl-[acp] + NADH + H+ (R04955, EC 1.3.1.9). Catalysed by enoyl-[acyl-carrier protein] reductase I: HICON_13570. Alternatively: Hexanoyl-[acp] + NADP+ <=> trans-Hex-2-enoyl-[acp] + NADPH + H+ (R04956, EC 1.3.1.10). Catalysed by enoyl-[acyl-carrier protein] reductase I: HICON_13570.
(9) Hexanoyl-[acp] + Malonyl-[acyl-carrier protein] <=> 3-Oxooctanoyl-[acp]. Hexanoyl-[acp] + Malonyl-[acyl-carrier protein] <=> 3-Oxooctanoyl-[acp] + CO2 + Acyl-carrier protein (R04957, EC 2.3.1.41). Catalysed by 3-oxoacyl-[acyl-carrier-protein] synthase I: HICON_16430.
(10) 3-Oxooctanoyl-[acp] <=> (3R)-3-Hydroxyoctanoyl-[acyl-carrier protein]. (3R)-3-Hydroxyoctanoyl-[acyl-carrier protein] + NADP+ <=> 3-Oxooctanoyl-[acp] + NADPH + H+ (R04536, EC 1.1.1.100). Catalysed by 3-oxoacyl-[acyl-carrier protein] reductase: HICON_13180.
(11) (3R)-3-Hydroxyoctanoyl-[acyl-carrier protein] <=> trans-Oct-2-enoyl-[acp]. (3R)-3-Hydroxyoctanoyl-[acyl-carrier protein] <=> trans-Oct-2-enoyl-[acp] + H2O (R04537, EC 4.2.1.59). Catalysed by 3-hydroxyacyl-[acyl-carrier protein] dehydratase / trans-2-decenoyl-[acyl-carrier protein] isomerase: HICON_17680; 3-hydroxyacyl-[acyl-carrier-protein] dehydratase: HICON_02240.
(12) trans-Oct-2-enoyl-[acp] <=> Octanoyl-[acp]. Octanoyl-[acp] + NAD+ <=> trans-Oct-2-enoyl-[acp] + NADH + H+ (R04958, EC 1.3.1.9). Catalysed by enoyl-[acyl-carrier protein] reductase I: HICON_13570. Alternatively: Octanoyl-[acp] + NADP+ <=> trans-Oct-2-enoyl-[acp] + NADPH + H+ (R04959, EC 1.3.1.10). Catalysed by enoyl-[acyl-carrier protein] reductase I: HICON_13570.
(13) Octanoyl-[acp] + Malonyl-[acyl-carrier protein] <=> 3-Oxodecanoyl-[acp]. Octanoyl-[acp] + Malonyl-[acyl-carrier protein] <=> 3-Oxodecanoyl-[acp] + CO2 + Acyl-carrier protein (R04960, EC 2.3.1.41). Catalysed by 3-oxoacyl-[acyl-carrier-protein] synthase I: HICON_16430.
(14) 3-Oxodecanoyl-[acp] <=> (3R)-3-Hydroxydecanoyl-[acyl-carrier protein]. (3R)-3-Hydroxydecanoyl-[acyl-carrier protein] + NADP+ <=> 3-Oxodecanoyl-[acp] + NADPH (R04534, EC 1.1.1.100). Catalysed by 3-oxoacyl-[acyl-carrier protein] reductase: HICON_13180.
(15) (3R)-3-Hydroxydecanoyl-[acyl-carrier protein] <=> trans-Dec-2-enoyl-[acp]. (3R)-3-Hydroxydecanoyl-[acyl-carrier protein] <=> trans-Dec-2-enoyl-[acp] + H2O (R04535, EC 4.2.1.59). Catalysed by 3-hydroxyacyl-[acyl-carrier protein] dehydratase / trans-2-decenoyl-[acyl-carrier protein] isomerase: HICON_17680; 3-hydroxyacyl-[acyl-carrier-protein] dehydratase: HICON_02240.
(16) trans-Dec-2-enoyl-[acp] <=> Decanoyl-[acp]. Decanoyl-[acp] + NAD+ <=> trans-Dec-2-enoyl-[acp] + NADH + H+ (R04961, EC 1.3.1.9). Catalysed by enoyl-[acyl-carrier protein] reductase I: HICON_13570. Alternatively: Decanoyl-[acp] + NADP+ <=> trans-Dec-2-enoyl-[acp] + NADPH + H+ (R04962, EC 1.3.1.10). Catalysed by enoyl-[acyl-carrier protein] reductase I: HICON_13570.
(17) Decanoyl-[acp] + Malonyl-[acyl-carrier protein] <=> 3-Oxododecanoyl-[acp]. Decanoyl-[acp] + Malonyl-[acyl-carrier protein] <=> 3-Oxododecanoyl-[acp] + CO2 + Acyl-carrier protein (R04963, EC 2.3.1.41). Catalysed by 3-oxoacyl-[acyl-carrier-protein] synthase I: HICON_16430.
(18) 3-Oxododecanoyl-[acp] <=> (3R)-3-Hydroxydodecanoyl-[acyl-carrier protein]. (3R)-3-Hydroxydodecanoyl-[acyl-carrier protein] + NADP+ <=> 3-Oxododecanoyl-[acp] + NADPH + H+ (R04964, EC 1.1.1.100). Catalysed by 3-oxoacyl-[acyl-carrier protein] reductase: HICON_13180.
(19) (3R)-3-Hydroxydodecanoyl-[acyl-carrier protein] <=> trans-Dodec-2-enoyl-[acp]. (3R)-3-Hydroxydodecanoyl-[acyl-carrier protein] <=> trans-Dodec-2-enoyl-[acp] + H2O (R04965, EC 4.2.1.59). Catalysed by 3-hydroxyacyl-[acyl-carrier protein] dehydratase / trans-2-decenoyl-[acyl-carrier protein] isomerase: HICON_17680; 3-hydroxyacyl-[acyl-carrier-protein] dehydratase: HICON_02240.
(20) trans-Dodec-2-enoyl-[acp] <=> Dodecanoyl-[acyl-carrier protein]. Dodecanoyl-[acyl-carrier protein] + NAD+ <=> trans-Dodec-2-enoyl-[acp] + NADH + H+ (R04724, EC 1.3.1.9). Catalysed by enoyl-[acyl-carrier protein] reductase I: HICON_13570. Alternatively: Dodecanoyl-[acyl-carrier protein] + NADP+ <=> trans-Dodec-2-enoyl-[acp] + NADPH + H+ (R04725, EC 1.3.1.10). Catalysed by enoyl-[acyl-carrier protein] reductase I: HICON_13570.
(21) Dodecanoyl-[acyl-carrier protein] + Malonyl-[acyl-carrier protein] <=> 3-Oxotetradecanoyl-[acp]. Dodecanoyl-[acyl-carrier protein] + Malonyl-[acyl-carrier protein] <=> 3-Oxotetradecanoyl-[acp] + CO2 + Acyl-carrier protein (R04726, EC 2.3.1.41). Catalysed by 3-oxoacyl-[acyl-carrier-protein] synthase I: HICON_16430.
(22) 3-Oxotetradecanoyl-[acp] <=> (3R)-3-Hydroxytetradecanoyl-[acyl-carrier protein]. (3R)-3-Hydroxytetradecanoyl-[acyl-carrier protein] + NADP+ <=> 3-Oxotetradecanoyl-[acp] + NADPH + H+ (R04566, EC 1.1.1.100). Catalysed by 3-oxoacyl-[acyl-carrier protein] reductase: HICON_13180.
(23) (3R)-3-Hydroxytetradecanoyl-[acyl-carrier protein] <=> trans-Tetradec-2-enoyl-[acp]. (3R)-3-Hydroxytetradecanoyl-[acyl-carrier protein] <=> trans-Tetradec-2-enoyl-[acp] + H2O (R04568, EC 4.2.1.59). Catalysed by 3-hydroxyacyl-[acyl-carrier protein] dehydratase / trans-2-decenoyl-[acyl-carrier protein] isomerase: HICON_17680; 3-hydroxyacyl-[acyl-carrier-protein] dehydratase: HICON_02240.
(24) trans-Tetradec-2-enoyl-[acp] <=> Tetradecanoyl-[acp]. Tetradecanoyl-[acp] + NAD+ <=> trans-Tetradec-2-enoyl-[acp] + NADH + H+ (R04966, EC 1.3.1.9). Catalysed by enoyl-[acyl-carrier protein] reductase I: HICON_13570. Alternatively: Tetradecanoyl-[acp] + NADP+ <=> trans-Tetradec-2-enoyl-[acp] + NADPH + H+ (R04967, EC 1.3.1.10). Catalysed by enoyl-[acyl-carrier protein] reductase I: HICON_13570.
(25) Tetradecanoyl-[acp] + Malonyl-[acyl-carrier protein] <=> 3-Oxohexadecanoyl-[acp]. Tetradecanoyl-[acp] + Malonyl-[acyl-carrier protein] <=> 3-Oxohexadecanoyl-[acp] + CO2 + Acyl-carrier protein (R04968, EC 2.3.1.41). Catalysed by 3-oxoacyl-[acyl-carrier-protein] synthase I: HICON_16430.
(26) 3-Oxohexadecanoyl-[acp] <=> (3R)-3-Hydroxypalmitoyl-[acyl-carrier protein]. (3R)-3-Hydroxypalmitoyl-[acyl-carrier protein] + NADP+ <=> 3-Oxohexadecanoyl-[acp] + NADPH + H+ (R04543, EC 1.1.1.100). Catalysed by 3-oxoacyl-[acyl-carrier protein] reductase: HICON_13180.
(27) (3R)-3-Hydroxypalmitoyl-[acyl-carrier protein] <=> trans-Hexadec-2-enoyl-[acp]. (3R)-3-Hydroxypalmitoyl-[acyl-carrier protein] <=> trans-Hexadec-2-enoyl-[acp] + H2O (R04544, EC 4.2.1.59). Catalysed by 3-hydroxyacyl-[acyl-carrier protein] dehydratase / trans-2-decenoyl-[acyl-carrier protein] isomerase: HICON_17680; 3-hydroxyacyl-[acyl-carrier-protein] dehydratase: HICON_02240.
(28) trans-Hexadec-2-enoyl-[acp] <=> Hexadecanoyl-[acp]. Hexadecanoyl-[acp] + NAD+ <=> trans-Hexadec-2-enoyl-[acp] + NADH + H+ (R04969, EC 1.3.1.9). Catalysed by enoyl-[acyl-carrier protein] reductase I: HICON_13570. Alternatively: Hexadecanoyl-[acp] + NADP+ <=> trans-Hexadec-2-enoyl-[acp] + NADPH + H+ (R04970, EC 1.3.1.10). Catalysed by enoyl-[acyl-carrier protein] reductase I: HICON_13570.

Tetrahydrofolate biosynthesis, GTP => THF (module M00126, complete in this genome)
(1) GTP <=> Formamidopyrimidine nucleoside triphosphate. GTP + H2O <=> Formamidopyrimidine nucleoside triphosphate (R00428, EC 3.5.4.16). Catalysed by GTP cyclohydrolase IA: HICON_17440.
(2) Formamidopyrimidine nucleoside triphosphate <=> 2,5-Diaminopyrimidine nucleoside triphosphate. Formamidopyrimidine nucleoside triphosphate + H2O <=> 2,5-Diaminopyrimidine nucleoside triphosphate + Formate (R05046, EC 3.5.4.16). Catalysed by GTP cyclohydrolase IA: HICON_17440.
(3) 2,5-Diaminopyrimidine nucleoside triphosphate <=> 2,5-Diamino-6-(5'-triphosphoryl-3',4'-trihydroxy-2'-oxopentyl)-amino-4-oxopyrimidine (R05048, EC 3.5.4.16). Catalysed by GTP cyclohydrolase IA: HICON_17440.
(4) 2,5-Diamino-6-(5'-triphosphoryl-3',4'-trihydroxy-2'-oxopentyl)-amino-4-oxopyrimidine <=> 7,8-Dihydroneopterin 3'-triphosphate. 7,8-Dihydroneopterin 3'-triphosphate + H2O <=> 2,5-Diamino-6-(5'-triphosphoryl-3',4'-trihydroxy-2'-oxopentyl)-amino-4-oxopyrimidine (R04639, EC 3.5.4.16). Catalysed by GTP cyclohydrolase IA: HICON_17440.
(5) 7,8-Dihydroneopterin 3'-triphosphate <=> Dihydroneopterin phosphate. 7,8-Dihydroneopterin 3'-triphosphate + H2O <=> Dihydroneopterin phosphate + Diphosphate (R04638, EC 3.6.1.67). Catalysed by dihydroneopterin triphosphate diphosphatase: HICON_11600.
(6) Dihydroneopterin phosphate <=> 7,8-Dihydroneopterin. Reaction R04621. No gene is listed for this step.
(7) 7,8-Dihydroneopterin <=> 6-(Hydroxymethyl)-7,8-dihydropterin. 7,8-Dihydroneopterin <=> Glycolaldehyde + 6-(Hydroxymethyl)-7,8-dihydropterin (R03504, EC 4.1.2.25). Catalysed by 7,8-dihydroneopterin aldolase/epimerase/oxygenase: HICON_12080.
(8) 6-(Hydroxymethyl)-7,8-dihydropterin <=> 6-Hydroxymethyl-7,8-dihydropterin diphosphate. ATP + 6-(Hydroxymethyl)-7,8-dihydropterin <=> AMP + 6-Hydroxymethyl-7,8-dihydropterin diphosphate (R03503, EC 2.7.6.3). Catalysed by 2-amino-4-hydroxy-6-hydroxymethyldihydropteridine diphosphokinase: HICON_03400.
(9) From the product of step 7: 6-(Hydroxymethyl)-7,8-dihydropterin <=> Dihydropteroate. 6-(Hydroxymethyl)-7,8-dihydropterin + 4-Aminobenzoate <=> Dihydropteroate + H2O (R03066, EC 2.5.1.15). Catalysed by dihydropteroate synthase: HICON_17600.
(10) From the product of step 8: 6-Hydroxymethyl-7,8-dihydropterin diphosphate <=> Dihydropteroate. 6-Hydroxymethyl-7,8-dihydropterin diphosphate + 4-Aminobenzoate <=> Diphosphate + Dihydropteroate (R03067, EC 2.5.1.15). Catalysed by dihydropteroate synthase: HICON_17600.
(11) Dihydropteroate <=> Dihydrofolate. ATP + Dihydropteroate + L-Glutamate <=> ADP + Orthophosphate + Dihydrofolate (R02237, EC 6.3.2.12, 6.3.2.17). Catalysed by dihydrofolate synthase / folylpolyglutamate synthase: HICON_14960.
(12) Dihydrofolate <=> Tetrahydrofolate. Tetrahydrofolate + NAD+ <=> Dihydrofolate + NADH + H+ (R00936, EC 1.5.1.3). Catalysed by dihydrofolate reductase: HICON_05030. Alternatively: Tetrahydrofolate + NADP+ <=> Dihydrofolate + NADPH + H+ (R00939, EC 1.5.1.3). Catalysed by dihydrofolate reductase: HICON_05030.

Pentose phosphate pathway (Pentose phosphate cycle) (module M00004, complete in this genome)
(1) beta-D-Glucose 6-phosphate <=> D-Glucono-1,5-lactone 6-phosphate. beta-D-Glucose 6-phosphate + NADP+ <=> D-Glucono-1,5-lactone 6-phosphate + NADPH + H+ (R02736, EC 1.1.1.363, 1.1.1.49). Catalysed by glucose-6-phosphate 1-dehydrogenase: HICON_08610. Alternatively: beta-D-Glucose 6-phosphate + NAD+ <=> D-Glucono-1,5-lactone 6-phosphate + NADH + H+ (R10907, EC 1.1.1.363). Catalysed by glucose-6-phosphate 1-dehydrogenase: HICON_08610.
(2) D-Glucono-1,5-lactone 6-phosphate <=> 6-Phospho-D-gluconate. D-Glucono-1,5-lactone 6-phosphate + H2O <=> 6-Phospho-D-gluconate (R02035, EC 3.1.1.31). Catalysed by 6-phosphogluconolactonase: HICON_08620.
(3) 6-Phospho-D-gluconate <=> D-Ribulose 5-phosphate. 6-Phospho-D-gluconate + NADP+ <=> D-Ribulose 5-phosphate + CO2 + NADPH + H+ (R01528, EC 1.1.1.44). Catalysed by 6-phosphogluconate dehydrogenase: HICON_08640. Alternatively: 6-Phospho-D-gluconate + NAD+ <=> D-Ribulose 5-phosphate + CO2 + NADH + H+ (R10221, EC 1.1.1.343). Catalysed by 6-phosphogluconate dehydrogenase: HICON_08640.
(4) D-Ribulose 5-phosphate <=> D-Xylulose 5-phosphate (R01529, EC 5.1.3.1). Catalysed by ribulose-phosphate 3-epimerase: HICON_08530.
(5) From the product of step 3: D-Ribulose 5-phosphate <=> D-Ribose 5-phosphate. D-Ribose 5-phosphate <=> D-Ribulose 5-phosphate (R01056, EC 5.3.1.6). Catalysed by ribose 5-phosphate isomerase A: HICON_09500.
(6) D-Ribose 5-phosphate + D-Xylulose 5-phosphate <=> Sedoheptulose 7-phosphate + D-Glyceraldehyde 3-phosphate. Sedoheptulose 7-phosphate + D-Glyceraldehyde 3-phosphate <=> D-Ribose 5-phosphate + D-Xylulose 5-phosphate (R01641, EC 2.2.1.1). Catalysed by transketolase: HICON_03890.
(7) Sedoheptulose 7-phosphate + D-Glyceraldehyde 3-phosphate <=> D-Erythrose 4-phosphate + D-Fructose 6-phosphate (R08575, EC 2.2.1.2). Catalysed by transaldolase: HICON_01720.
(8) D-Erythrose 4-phosphate + D-Xylulose 5-phosphate <=> D-Fructose 6-phosphate + D-Glyceraldehyde 3-phosphate. D-Fructose 6-phosphate + D-Glyceraldehyde 3-phosphate <=> D-Erythrose 4-phosphate + D-Xylulose 5-phosphate (R01067, EC 2.2.1.1). Catalysed by transketolase: HICON_03890.
(9) D-Fructose 6-phosphate <=> alpha-D-Glucose 6-phosphate. alpha-D-Glucose 6-phosphate <=> D-Fructose 6-phosphate (R13199, EC 5.3.1.9). Catalysed by glucose-6-phosphate isomerase: HICON_00110.
(10) alpha-D-Glucose 6-phosphate <=> beta-D-Glucose 6-phosphate (R02739, EC 5.1.3.15, 5.3.1.9). Catalysed by glucose-6-phosphate 1-epimerase: HICON_17760; glucose-6-phosphate isomerase: HICON_00110.

Valine/isoleucine biosynthesis, pyruvate => valine / 2-oxobutanoate => isoleucine (module M00019, complete in this genome)
(1) Pyruvate <=> (S)-2-Acetolactate. (S)-2-Acetolactate + CO2 <=> 2 Pyruvate (R00226, EC 2.2.1.6). Catalysed by acetolactate synthase I/II/III large subunit: HICON_00180; acetolactate synthase I/III small subunit: HICON_00170.
(2) (S)-2-Acetolactate <=> 3-Hydroxy-3-methyl-2-oxobutanoic acid (R05071, EC 1.1.1.86). Catalysed by ketol-acid reductoisomerase: HICON_08060.
(3) 3-Hydroxy-3-methyl-2-oxobutanoic acid => (R)-2,3-Dihydroxy-3-methylbutanoate. (R)-2,3-Dihydroxy-3-methylbutanoate + NADP+ <=> 3-Hydroxy-3-methyl-2-oxobutanoic acid + NADPH + H+ (R04440, EC 1.1.1.86). Catalysed by ketol-acid reductoisomerase: HICON_08060.
* Alternative to steps 2-3: (S)-2-Acetolactate => (R)-2,3-Dihydroxy-3-methylbutanoate. (R)-2,3-Dihydroxy-3-methylbutanoate + NADP+ <=> (S)-2-Acetolactate + NADPH + H+ (R04439, EC 1.1.1.86). Catalysed by ketol-acid reductoisomerase: HICON_08060.
(4) (R)-2,3-Dihydroxy-3-methylbutanoate <=> 3-Methyl-2-oxobutanoic acid. (R)-2,3-Dihydroxy-3-methylbutanoate <=> 3-Methyl-2-oxobutanoic acid + H2O (R04441, EC 4.2.1.9). Catalysed by dihydroxy-acid dehydratase: HICON_06600.
(5) 3-Methyl-2-oxobutanoic acid <=> L-Valine. L-Valine + 2-Oxoglutarate <=> 3-Methyl-2-oxobutanoic acid + L-Glutamate (R01214, EC 2.6.1.42). Catalysed by branched-chain amino acid aminotransferase: HICON_01040.
(6) New starting compound: 2-Oxobutanoate <=> (S)-2-Aceto-2-hydroxybutanoate. Pyruvate + 2-Oxobutanoate <=> (S)-2-Aceto-2-hydroxybutanoate + CO2 (R08648, EC 2.2.1.6). Catalysed by acetolactate synthase I/II/III large subunit: HICON_00180; acetolactate synthase I/III small subunit: HICON_00170.
(7) (S)-2-Aceto-2-hydroxybutanoate <=> (R)-3-Hydroxy-3-methyl-2-oxopentanoate (R05069, EC 1.1.1.86). Catalysed by ketol-acid reductoisomerase: HICON_08060.
(8) (R)-3-Hydroxy-3-methyl-2-oxopentanoate => (R)-2,3-Dihydroxy-3-methylpentanoate. (R)-2,3-Dihydroxy-3-methylpentanoate + NADP+ <=> (R)-3-Hydroxy-3-methyl-2-oxopentanoate + NADPH + H+ (R05068, EC 1.1.1.86). Catalysed by ketol-acid reductoisomerase: HICON_08060.
(9) (R)-2,3-Dihydroxy-3-methylpentanoate <=> (S)-3-Methyl-2-oxopentanoic acid. (R)-2,3-Dihydroxy-3-methylpentanoate <=> (S)-3-Methyl-2-oxopentanoic acid + H2O (R05070, EC 4.2.1.9). Catalysed by dihydroxy-acid dehydratase: HICON_06600.
(10) (S)-3-Methyl-2-oxopentanoic acid <=> L-Isoleucine. L-Isoleucine + 2-Oxoglutarate <=> (S)-3-Methyl-2-oxopentanoic acid + L-Glutamate (R02199, EC 2.6.1.42). Catalysed by branched-chain amino acid aminotransferase: HICON_01040.

Histidine biosynthesis, PRPP => histidine (module M00026, complete in this genome)
(1) 5-Phospho-alpha-D-ribose 1-diphosphate <=> 1-(5-Phospho-D-ribosyl)-ATP. 1-(5-Phospho-D-ribosyl)-ATP + Diphosphate <=> ATP + 5-Phospho-alpha-D-ribose 1-diphosphate (R01071, EC 2.4.2.17). Catalysed by ATP phosphoribosyltransferase: HICON_09460.
(2) 1-(5-Phospho-D-ribosyl)-ATP <=> Phosphoribosyl-AMP. 1-(5-Phospho-D-ribosyl)-ATP + H2O <=> Phosphoribosyl-AMP + Diphosphate (R04035, EC 3.6.1.31). Catalysed by phosphoribosyl-AMP cyclohydrolase / phosphoribosyl-ATP pyrophosphohydrolase: HICON_09390.
(3) Phosphoribosyl-AMP <=> 5-(5-Phospho-D-ribosylaminoformimino)-1-(5-phosphoribosyl)-imidazole-4-carboxamide. Phosphoribosyl-AMP + H2O <=> 5-(5-Phospho-D-ribosylaminoformimino)-1-(5-phosphoribosyl)-imidazole-4-carboxamide (R04037, EC 3.5.4.19). Catalysed by phosphoribosyl-AMP cyclohydrolase / phosphoribosyl-ATP pyrophosphohydrolase: HICON_09390.
(4) 5-(5-Phospho-D-ribosylaminoformimino)-1-(5-phosphoribosyl)-imidazole-4-carboxamide <=> N-(5'-Phospho-D-1'-ribulosylformimino)-5-amino-1-(5''-phospho-D-ribosyl)-4-imidazolecarboxamide (R04640, EC 5.3.1.16). Catalysed by phosphoribosylformimino-5-aminoimidazole carboxamide ribotide isomerase: HICON_09410.
(5) N-(5'-Phospho-D-1'-ribulosylformimino)-5-amino-1-(5''-phospho-D-ribosyl)-4-imidazolecarboxamide <=> D-erythro-1-(Imidazol-4-yl)glycerol 3-phosphate. N-(5'-Phospho-D-1'-ribulosylformimino)-5-amino-1-(5''-phospho-D-ribosyl)-4-imidazolecarboxamide + L-Glutamine <=> D-erythro-1-(Imidazol-4-yl)glycerol 3-phosphate + 1-(5'-Phosphoribosyl)-5-amino-4-imidazolecarboxamide + L-Glutamate (R04558, EC 4.3.2.10). Catalysed by imidazole glycerol-phosphate synthase subunit HisF: HICON_09400; imidazole glycerol-phosphate synthase subunit HisH: HICON_09420.
(6) D-erythro-1-(Imidazol-4-yl)glycerol 3-phosphate <=> 3-(Imidazol-4-yl)-2-oxopropyl phosphate. D-erythro-1-(Imidazol-4-yl)glycerol 3-phosphate <=> 3-(Imidazol-4-yl)-2-oxopropyl phosphate + H2O (R03457, EC 4.2.1.19). Catalysed by imidazoleglycerol-phosphate dehydratase / histidinol-phosphatase: HICON_09430.
(7) 3-(Imidazol-4-yl)-2-oxopropyl phosphate <=> L-Histidinol phosphate. L-Histidinol phosphate + 2-Oxoglutarate <=> 3-(Imidazol-4-yl)-2-oxopropyl phosphate + L-Glutamate (R03243, EC 2.6.1.9). Catalysed by histidinol-phosphate aminotransferase: HICON_01280, HICON_09440.
(8) L-Histidinol phosphate <=> L-Histidinol. L-Histidinol phosphate + H2O <=> L-Histidinol + Orthophosphate (R03013, EC 3.1.3.15). Catalysed by imidazoleglycerol-phosphate dehydratase / histidinol-phosphatase: HICON_09430.
(9) L-Histidinol <=> L-Histidinal. L-Histidinol + NAD+ <=> L-Histidinal + NADH + H+ (R03012, EC 1.1.1.23). Catalysed by histidinol dehydrogenase: HICON_09450.
(10) L-Histidinal <=> L-Histidine. L-Histidinal + H2O + NAD+ <=> L-Histidine + NADH + H+ (R01163, EC 1.1.1.23). Catalysed by histidinol dehydrogenase: HICON_09450.

KDO2-lipid A biosynthesis, Raetz pathway, LpxL-LpxM type (module M00060, complete in this genome)
(1) UDP-N-acetyl-alpha-D-glucosamine <=> UDP-3-O-(3-hydroxytetradecanoyl)-N-acetylglucosamine. (3R)-3-Hydroxytetradecanoyl-[acyl-carrier protein] + UDP-N-acetyl-alpha-D-glucosamine <=> Acyl-carrier protein + UDP-3-O-(3-hydroxytetradecanoyl)-N-acetylglucosamine (R04567, EC 2.3.1.129). Catalysed by UDP-N-acetylglucosamine acyltransferase: lpxA (HICON_02250).
(2) UDP-3-O-(3-hydroxytetradecanoyl)-N-acetylglucosamine <=> UDP-3-O-(3-hydroxytetradecanoyl)-D-glucosamine. UDP-3-O-(3-hydroxytetradecanoyl)-N-acetylglucosamine + H2O <=> UDP-3-O-(3-hydroxytetradecanoyl)-D-glucosamine + Acetate (R04587, EC 3.5.1.108). Catalysed by UDP-3-O-[3-hydroxymyristoyl] N-acetylglucosamine deacetylase: lpxC (HICON_01550).
(3) UDP-3-O-(3-hydroxytetradecanoyl)-D-glucosamine <=> UDP-2,3-bis(3-hydroxytetradecanoyl)glucosamine. UDP-3-O-(3-hydroxytetradecanoyl)-D-glucosamine + (3R)-3-Hydroxytetradecanoyl-[acyl-carrier protein] <=> UDP-2,3-bis(3-hydroxytetradecanoyl)glucosamine + Acyl-carrier protein (R04550, EC 2.3.1.191). Catalysed by UDP-3-O-[3-hydroxymyristoyl] glucosamine N-acyltransferase: lpxD (HICON_04880).
(4) UDP-2,3-bis(3-hydroxytetradecanoyl)glucosamine <=> Lipid X. UDP-2,3-bis(3-hydroxytetradecanoyl)glucosamine + H2O <=> UMP + Lipid X (R04549, EC 3.6.1.54). Catalysed by UDP-2,3-diacylglucosamine hydrolase: lpxH (HICON_06630).
(5) UDP-2,3-bis(3-hydroxytetradecanoyl)glucosamine + Lipid X <=> Lipid A disaccharide. UDP-2,3-bis(3-hydroxytetradecanoyl)glucosamine + Lipid X <=> UDP + Lipid A disaccharide (R04606, EC 2.4.1.182). Catalysed by lipid-A-disaccharide synthase: lpxB (HICON_02260).
(6) Lipid A disaccharide <=> 2,3,2'3'-Tetrakis(3-hydroxytetradecanoyl)-D-glucosaminyl-1,6-beta-D-glucosamine 1,4'-bisphosphate. ATP + Lipid A disaccharide <=> ADP + 2,3,2'3'-Tetrakis(3-hydroxytetradecanoyl)-D-glucosaminyl-1,6-beta-D-glucosamine 1,4'-bisphosphate (R04657, EC 2.7.1.130). Catalysed by tetraacyldisaccharide 4'-kinase: lpxK (HICON_03350).
(7) 2,3,2'3'-Tetrakis(3-hydroxytetradecanoyl)-D-glucosaminyl-1,6-beta-D-glucosamine 1,4'-bisphosphate <=> 3-Deoxy-D-manno-octulosonyl-lipid IV(A). 2,3,2'3'-Tetrakis(3-hydroxytetradecanoyl)-D-glucosaminyl-1,6-beta-D-glucosamine 1,4'-bisphosphate + CMP-3-deoxy-D-manno-octulosonate <=> 3-Deoxy-D-manno-octulosonyl-lipid IV(A) + CMP (R04658, EC 2.4.99.12). Catalysed by 3-deoxy-D-manno-octulosonic-acid transferase: kdtA (HICON_07440).
(8) 3-Deoxy-D-manno-octulosonyl-lipid IV(A) <=> KDO2-lipid IVA. 3-Deoxy-D-manno-octulosonyl-lipid IV(A) + CMP-3-deoxy-D-manno-octulosonate <=> KDO2-lipid IVA + CMP (R05074, EC 2.4.99.13). Catalysed by 3-deoxy-D-manno-octulosonic-acid transferase: kdtA.
(9) KDO2-lipid IVA <=> Lauroyl-KDO2-lipid IV(A). Dodecanoyl-[acyl-carrier protein] + KDO2-lipid IVA <=> Lauroyl-KDO2-lipid IV(A) + Acyl-carrier protein (R05146, EC 2.3.1.241). Catalysed by Kdo2-lipid IVA lauroyltransferase/acyltransferase: htrB (HICON_16490).
(10) Lauroyl-KDO2-lipid IV(A) <=> KDO2-lipid A. Tetradecanoyl-[acp] + Lauroyl-KDO2-lipid IV(A) <=> KDO2-lipid A + Acyl-carrier protein (R05075, EC 2.3.1.243). Catalysed by lauroyl-Kdo2-lipid IVA myristoyltransferase: msbB (HICON_12760).

Pimeloyl-ACP biosynthesis, BioC-BioH pathway, malonyl-ACP => pimeloyl-ACP (module M00572, complete in this genome)
(1) Malonyl-[acyl-carrier protein] <=> Malonyl-[acp] methyl ester. S-Adenosyl-L-methionine + Malonyl-[acyl-carrier protein] <=> S-Adenosyl-L-homocysteine + Malonyl-[acp] methyl ester (R09543, EC 2.1.1.197). Catalysed by malonyl-CoA O-methyltransferase: HICON_16270.
(2) Malonyl-[acp] methyl ester <=> 3-Ketoglutaryl-[acp] methyl ester. Malonyl-[acp] methyl ester + Malonyl-[acyl-carrier protein] <=> 3-Ketoglutaryl-[acp] methyl ester + CO2 + Acyl-carrier protein (R10115, EC 2.3.1.41). Catalysed by 3-oxoacyl-[acyl-carrier-protein] synthase I: HICON_16430.
(3) 3-Ketoglutaryl-[acp] methyl ester <=> 3-Hydroxyglutaryl-[acp] methyl ester. 3-Ketoglutaryl-[acp] methyl ester + NADPH + H+ <=> 3-Hydroxyglutaryl-[acp] methyl ester + NADP+ (R10116, EC 1.1.1.100). Catalysed by 3-oxoacyl-[acyl-carrier protein] reductase: HICON_13180.
(4) 3-Hydroxyglutaryl-[acp] methyl ester <=> Enoylglutaryl-[acp] methyl ester. 3-Hydroxyglutaryl-[acp] methyl ester <=> Enoylglutaryl-[acp] methyl ester + H2O (R10117, EC 4.2.1.59). Catalysed by 3-hydroxyacyl-[acyl-carrier-protein] dehydratase: HICON_02240.
(5) Enoylglutaryl-[acp] methyl ester <=> Glutaryl-[acp] methyl ester. Enoylglutaryl-[acp] methyl ester + NADPH + H+ <=> Glutaryl-[acp] methyl ester + NADP+ (R10118, EC 1.3.1.10). Catalysed by enoyl-[acyl-carrier protein] reductase I: HICON_13570.
(6) Glutaryl-[acp] methyl ester <=> 3-Ketopimeloyl-[acp] methyl ester. Glutaryl-[acp] methyl ester + Malonyl-[acyl-carrier protein] <=> 3-Ketopimeloyl-[acp] methyl ester + CO2 + Acyl-carrier protein (R10119, EC 2.3.1.41). Catalysed by 3-oxoacyl-[acyl-carrier-protein] synthase I: HICON_16430.
(7) 3-Ketopimeloyl-[acp] methyl ester <=> 3-Hydroxypimeloyl-[acp] methyl ester. 3-Ketopimeloyl-[acp] methyl ester + NADPH + H+ <=> 3-Hydroxypimeloyl-[acp] methyl ester + NADP+ (R10120, EC 1.1.1.100). Catalysed by 3-oxoacyl-[acyl-carrier protein] reductase: HICON_13180.
(8) 3-Hydroxypimeloyl-[acp] methyl ester <=> Enoylpimeloyl-[acp] methyl ester. 3-Hydroxypimeloyl-[acp] methyl ester <=> Enoylpimeloyl-[acp] methyl ester + H2O (R10121, EC 4.2.1.59). Catalysed by 3-hydroxyacyl-[acyl-carrier-protein] dehydratase: HICON_02240.
(9) Enoylpimeloyl-[acp] methyl ester <=> Pimeloyl-[acyl-carrier protein] methyl ester. Enoylpimeloyl-[acp] methyl ester + NADPH + H+ <=> Pimeloyl-[acyl-carrier protein] methyl ester + NADP+ (R10122, EC 1.3.1.10). Catalysed by enoyl-[acyl-carrier protein] reductase I: HICON_13570.
(10) Pimeloyl-[acyl-carrier protein] methyl ester <=> Pimeloyl-[acyl-carrier protein]. Pimeloyl-[acyl-carrier protein] methyl ester + H2O <=> Pimeloyl-[acyl-carrier protein] + Methanol (R09725, EC 3.1.1.85). Catalysed by pimeloyl-[acyl-carrier protein] methyl ester esterase: HICON_16260.

Methionine biosynthesis, aspartate => homoserine => methionine (module M00017, complete in this genome)
(1) L-Aspartate <=> 4-Phospho-L-aspartate. ATP + L-Aspartate <=> ADP + 4-Phospho-L-aspartate (R00480, EC 2.7.2.4). Catalysed by bifunctional aspartokinase / homoserine dehydrogenase 1: HICON_03620.
(2) 4-Phospho-L-aspartate <=> L-Aspartate 4-semialdehyde. L-Aspartate 4-semialdehyde + Orthophosphate + NADP+ <=> 4-Phospho-L-aspartate + NADPH + H+ (R02291, EC 1.2.1.11). Catalysed by aspartate-semialdehyde dehydrogenase: HICON_07510.
(3) L-Aspartate 4-semialdehyde <=> L-Homoserine. L-Homoserine + NAD+ <=> L-Aspartate 4-semialdehyde + NADH + H+ (R01773, EC 1.1.1.3). Catalysed by bifunctional aspartokinase / homoserine dehydrogenase 1: HICON_03620. Alternatively: L-Homoserine + NADP+ <=> L-Aspartate 4-semialdehyde + NADPH + H+ (R01775, EC 1.1.1.3). Catalysed by bifunctional aspartokinase / homoserine dehydrogenase 1: HICON_03620.
(4) L-Homoserine <=> O-Succinyl-L-homoserine. Succinyl-CoA + L-Homoserine <=> CoA + O-Succinyl-L-homoserine (R01777, EC 2.3.1.46). Catalysed by homoserine O-acetyltransferase/O-succinyltransferase: HICON_14980.
(5) O-Succinyl-L-homoserine <=> L-Cystathionine. O-Succinyl-L-homoserine + L-Cysteine <=> L-Cystathionine + Succinate (R03260, EC 2.5.1.48). Catalysed by cystathionine gamma-synthase: HICON_03590.
(6) From the product of step 3: L-Homoserine <=> O-Phospho-L-homoserine. ATP + L-Homoserine <=> ADP + O-Phospho-L-homoserine (R01771, EC 2.7.1.39). Catalysed by homoserine kinase: HICON_03610.
(7) O-Phospho-L-homoserine <=> L-Cystathionine. Reaction R13363. No gene is listed for this step.
(8) L-Cystathionine <=> L-Homocysteine. L-Cystathionine + H2O <=> L-Homocysteine + Ammonia + Pyruvate (R01286, EC 4.4.1.13). Catalysed by cysteine-S-conjugate beta-lyase: HICON_13450.
(9) L-Homocysteine <=> L-Methionine. 5-Methyltetrahydropteroyltri-L-glutamate + L-Homocysteine <=> Tetrahydropteroyltri-L-glutamate + L-Methionine (R04405, EC 2.1.1.14). Catalysed by 5-methyltetrahydropteroyltriglutamate--homocysteine methyltransferase: HICON_13860.

Deoxyribonucleotide biosynthesis, ADP/GDP/CDP/UDP => dATP/dGTP/dCTP/dUTP (module M00053, complete in this genome)
(1) ADP <=> dADP. dADP + Thioredoxin disulfide + H2O <=> Thioredoxin + ADP (R02017, EC 1.17.4.1). Catalysed by ribonucleoside-diphosphate reductase alpha chain: HICON_14420; ribonucleoside-diphosphate reductase beta chain: HICON_14410.
(2) dADP <=> dATP. ATP + dADP <=> ADP + dATP (R01137, EC 2.7.4.6). Catalysed by nucleoside-diphosphate kinase: HICON_05260.
(3) New starting compound: GDP <=> dGDP. dGDP + Thioredoxin disulfide + H2O <=> GDP + Thioredoxin (R02019, EC 1.17.4.1). Catalysed by ribonucleoside-diphosphate reductase alpha chain: HICON_14420; ribonucleoside-diphosphate reductase beta chain: HICON_14410.
